Sulfur cycle - Streptococcus sobrinus
KEGG pathway ssob01320
Organism: Streptococcus sobrinus (Prokaryotes > Bacteria > Bacilli > Streptococcus)
Derived from the reference map by orthology, which does not show that the pathway is active here.
Class: Pathway map

Reactions
  Hydrogen sulfide => L-Cysteine. O-Acetyl-L-serine + Hydrogen sulfide <=> L-Cysteine + Acetate (R00897, EC 2.5.1.47). Catalysed by cysteine synthase: cysK (DK181_08865).

Modules complete in this genome
  Cysteine biosynthesis, serine => cysteine (M00021)
